16bestgem Phytophthora infestans, a genome-scale metabolic model of Phytophthora infestans: subsystems with one or two reactions (part 2 of 9)

- H2O + (2Z,4E)-2-aminomuconate => (3E)-2-oxohex-3-enedioate + ammonium in the cytosol. 2-aminomuconate aminohydrolase, encoded by PITG_00939T0.
Subsystem: 2-aminophenol degradation

- H2O + (2Z,4E)-2-aminomuconate => (3E)-2-oxohex-3-enedioate + ammonium in the cytosol. 2-aminomuconate aminohydrolase, encoded by PITG_00939T0.
Subsystem: 2-amino-3-carboxymuconate semialdehyde degradation to 2-hydroxypentadienoate

- ATP [cytosol] + arsenous acid [cytosol] + H2O [cytosol] => ADP [cytosol] + arsenous acid [extracellular] + phosphate [cytosol] + H+ [cytosol]. arsenite efflux via ATP hydrolysis, encoded by (PITG_17787T0) or (PITG_05730T0 and PITG_05733T0).
Subsystem: roxarsone degradation I

- ATP [cytosol] + arsenous acid [cytosol] + H2O [cytosol] => ADP [cytosol] + arsenous acid [extracellular] + phosphate [cytosol] + H+ [cytosol]. arsenite efflux via ATP hydrolysis, encoded by (PITG_17787T0) or (PITG_05730T0 and PITG_05733T0).
Subsystem: arsenate detoxification II

- ATP [cytosol] + arsenous acid [cytosol] + H2O [cytosol] => ADP [cytosol] + arsenous acid [extracellular] + phosphate [cytosol] + H+ [cytosol]. arsenite efflux via ATP hydrolysis, encoded by (PITG_17787T0) or (PITG_05730T0 and PITG_05733T0).
Subsystem: arsenate detoxification III (mycothiol)

- 4-coumarate + CoA + ATP => (E)-4-coumaroyl-CoA + AMP + diphosphate in the cytosol. 4-Coumarate:CoA ligase (AMP-forming), encoded by (PITG_15630T0) or (PITG_13887T0 and PITG_13888T0 and PITG_12534T0 and PITG_04882T0 and PITG_01839T0 and PITG_13889T0) or (PITG_13888T0).
- L-tyrosine + 2-oxoglutarate <=> 3-(4-hydroxyphenyl)pyruvate + L-glutamate in the cytosol. L-Tyrosine:2-oxoglutarate aminotransferase, encoded by (PITG_02256T0) or (PITG_01188T0 and PITG_01195T0) or (PITG_03427T0) or (PITG_03755T0) or (PITG_01193T0) or (PITG_03620T0) or (PITG_08888T0 and PITG_08901T0 and PITG_17571T0 and PITG_14156T0 and PITG_08890T0) or (PITG_10610T0) or (PITG_09778T0).
Subsystem: rosmarinic acid biosynthesis I

- 4-coumarate + CoA + ATP => (E)-4-coumaroyl-CoA + AMP + diphosphate in the cytosol. 4-Coumarate:CoA ligase (AMP-forming), encoded by (PITG_15630T0) or (PITG_13887T0 and PITG_13888T0 and PITG_12534T0 and PITG_04882T0 and PITG_01839T0 and PITG_13889T0) or (PITG_13888T0).
Subsystem: curcuminoid biosynthesis

- 4-coumarate + CoA + ATP => (E)-4-coumaroyl-CoA + AMP + diphosphate in the cytosol. 4-Coumarate:CoA ligase (AMP-forming), encoded by (PITG_15630T0) or (PITG_13887T0 and PITG_13888T0 and PITG_12534T0 and PITG_04882T0 and PITG_01839T0 and PITG_13889T0) or (PITG_13888T0).
- naringenin chalcone => (2S)-naringenin in the cytosol. Naringenin chalcone isomerase, encoded by (PITG_11232T0) or (PITG_00170T0).
Subsystem: flavonoid di-C-glucosylation

- 4-coumarate + CoA + ATP => (E)-4-coumaroyl-CoA + AMP + diphosphate in the cytosol. 4-Coumarate:CoA ligase (AMP-forming), encoded by (PITG_15630T0) or (PITG_13887T0 and PITG_13888T0 and PITG_12534T0 and PITG_04882T0 and PITG_01839T0 and PITG_13889T0) or (PITG_13888T0).
Subsystem: 4-coumarate degradation (aerobic)

- 4-coumarate + CoA + ATP => (E)-4-coumaroyl-CoA + AMP + diphosphate in the cytosol. 4-Coumarate:CoA ligase (AMP-forming), encoded by (PITG_15630T0) or (PITG_13887T0 and PITG_13888T0 and PITG_12534T0 and PITG_04882T0 and PITG_01839T0 and PITG_13889T0) or (PITG_13888T0).
- trans-caffeate + CoA + ATP => (E)-caffeoyl-CoA + AMP + diphosphate in the cytosol. 3,4-Dihydroxy-trans-cinnamate:CoA ligase (AMP-forming), encoded by (PITG_15630T0) or (PITG_13887T0 and PITG_13888T0 and PITG_12534T0 and PITG_04882T0 and PITG_01839T0 and PITG_13889T0) or (PITG_13888T0).
Subsystem: coumarins biosynthesis (engineered)

- 4-coumarate + CoA + ATP => (E)-4-coumaroyl-CoA + AMP + diphosphate in the cytosol. 4-Coumarate:CoA ligase (AMP-forming), encoded by (PITG_15630T0) or (PITG_13887T0 and PITG_13888T0 and PITG_12534T0 and PITG_04882T0 and PITG_01839T0 and PITG_13889T0) or (PITG_13888T0).
- naringenin chalcone => (2S)-naringenin in the cytosol. Naringenin chalcone isomerase, encoded by (PITG_11232T0) or (PITG_00170T0).
Subsystem: flavonoid biosynthesis

- 4-coumarate + CoA + ATP => (E)-4-coumaroyl-CoA + AMP + diphosphate in the cytosol. 4-Coumarate:CoA ligase (AMP-forming), encoded by (PITG_15630T0) or (PITG_13887T0 and PITG_13888T0 and PITG_12534T0 and PITG_04882T0 and PITG_01839T0 and PITG_13889T0) or (PITG_13888T0).
Subsystem: 6-gingerol analog biosynthesis (engineered)

- 4-coumarate + CoA + ATP => (E)-4-coumaroyl-CoA + AMP + diphosphate in the cytosol. 4-Coumarate:CoA ligase (AMP-forming), encoded by (PITG_15630T0) or (PITG_13887T0 and PITG_13888T0 and PITG_12534T0 and PITG_04882T0 and PITG_01839T0 and PITG_13889T0) or (PITG_13888T0).
Subsystem: umbelliferone biosynthesis

- 4-coumarate + CoA + ATP => (E)-4-coumaroyl-CoA + AMP + diphosphate in the cytosol. 4-Coumarate:CoA ligase (AMP-forming), encoded by (PITG_15630T0) or (PITG_13887T0 and PITG_13888T0 and PITG_12534T0 and PITG_04882T0 and PITG_01839T0 and PITG_13889T0) or (PITG_13888T0).
Subsystem: xanthohumol biosynthesis

- 4-coumarate + CoA + ATP => (E)-4-coumaroyl-CoA + AMP + diphosphate in the cytosol. 4-Coumarate:CoA ligase (AMP-forming), encoded by (PITG_15630T0) or (PITG_13887T0 and PITG_13888T0 and PITG_12534T0 and PITG_04882T0 and PITG_01839T0 and PITG_13889T0) or (PITG_13888T0).
Subsystem: 4-coumarate degradation (anaerobic)

- 4-coumarate + CoA + ATP => (E)-4-coumaroyl-CoA + AMP + diphosphate in the cytosol. 4-Coumarate:CoA ligase (AMP-forming), encoded by (PITG_15630T0) or (PITG_13887T0 and PITG_13888T0 and PITG_12534T0 and PITG_04882T0 and PITG_01839T0 and PITG_13889T0) or (PITG_13888T0).
- naringenin chalcone => (2S)-naringenin in the cytosol. Naringenin chalcone isomerase, encoded by (PITG_11232T0) or (PITG_00170T0).
Subsystem: naringenin biosynthesis (engineered)

- 4-coumarate + CoA + ATP => (E)-4-coumaroyl-CoA + AMP + diphosphate in the cytosol. 4-Coumarate:CoA ligase (AMP-forming), encoded by (PITG_15630T0) or (PITG_13887T0 and PITG_13888T0 and PITG_12534T0 and PITG_04882T0 and PITG_01839T0 and PITG_13889T0) or (PITG_13888T0).
Subsystem: 4-hydroxybenzoate biosynthesis III (plants)

- 3-(4-hydroxyphenyl)pyruvate + dioxygen => CO2 + homogentisate in the cytosol. 4-Hydroxyphenylpyruvate:oxygen oxidoreductase, encoded by (PITG_11721T0 and PITG_19902T0 and PITG_09807T0 and PITG_11719T0) or (PITG_05317T0) or (PITG_05313T0 and PITG_05315T0).
- 2-methyl-6-all-trans-nonaprenyl-1,4-benzoquinol + S-adenosyl-L-methionine => S-adenosyl-L-homocysteine + H+ + plastoquinol-9 in the cytosol. RXN-2762, encoded by PITG_15904T0 and PITG_15903T0.
Subsystem: plastoquinol-9 biosynthesis I

- H+ + L-threonine 3-O-phosphate => (R)-1-amino-2-propanol O-2-phosphate + CO2 in the cytosol. L-threonine-O-3-phosphate carboxy-lyase, encoded by PITG_09783T0.
Subsystem: aminopropanol phosphate biosynthesis I

- 4-hydroxy-4-methyl-2-oxoglutarate <=> 2 pyruvate in the cytosol. 4-hydroxy-4-methyl-2-ketoglutarate aldolase, encoded by PITG_08769T0 and PITG_08766T0.
Subsystem: 4-hydroxy-4-methyl-L-glutamate biosynthesis

- GTP + H2O => H+ + formate + 7,8-dihydroneopterin 3'-triphosphate in the cytosol. GTP 7,8-8,9-dihydrolase, encoded by PITG_08955T0.
- 7,8-dihydroneopterin 3'-triphosphate => triphosphate + H+ + (6R)-6-pyruvoyl-5,6,7,8-tetrahydropterin in the cytosol. 2-Amino-4-hydroxy-6-(erythro-1,2,3-trihydroxypropyl), encoded by PITG_11393T0 and PITG_02663T0.
Subsystem: erythro-tetrahydrobiopterin biosynthesis I

- GTP + H2O => H+ + formate + 7,8-dihydroneopterin 3'-triphosphate in the cytosol. GTP 7,8-8,9-dihydrolase, encoded by PITG_08955T0.
- 7,8-dihydroneopterin 3'-triphosphate => triphosphate + H+ + (6R)-6-pyruvoyl-5,6,7,8-tetrahydropterin in the cytosol. 2-Amino-4-hydroxy-6-(erythro-1,2,3-trihydroxypropyl), encoded by PITG_11393T0 and PITG_02663T0.
Subsystem: threo-tetrahydrobiopterin biosynthesis

- H+ + glycine + succinyl-CoA => CoA + 5-aminolevulinate + CO2 in the cytosol. Succinyl-CoA:glycine C-succinyl-transferase(decarboxylating), encoded by (PITG_15881T0) or (PITG_17790T0).
Subsystem: 2-amino-3-hydroxycyclopent-2-enone biosynthesis

- S-methyl-5'-thioadenosine + phosphate => adenine + S-methyl-5-thio-α-D-ribose 1-phosphate in the cytosol. 5'-Methylthioadenosine:orthophosphate, encoded by PITG_07292T0.
Subsystem: S-methyl-5'-thioadenosine degradation II

- ATP + 5-(methylsulfanyl)-D-ribose => H+ + ADP + S-methyl-5-thio-α-D-ribose 1-phosphate in the cytosol. ATP:S5-methyl-5-thio-D-ribose 1-phosphotransferase, encoded by PITG_14216T0.
Subsystem: S-methyl-5'-thioadenosine degradation I

- L-serine <=> D-serine in the cytosol. L-2-Amino-3-hydroxypropionic acid racemase, encoded by (PITG_08581T0) or (PITG_07283T0).
Subsystem: PWY-8140

- L-serine <=> D-serine in the cytosol. L-2-Amino-3-hydroxypropionic acid racemase, encoded by (PITG_08581T0) or (PITG_07283T0).
Subsystem: vancomycin resistance II

- S-methyl-5-thio-α-D-ribose 1-phosphate <=> S-methyl-5-thio-D-ribulose 1-phosphate in the cytosol. 5-Methylthio-5-deoxy-D-ribose-1-phosphate ketol-isomerase, encoded by (PITG_00577T0) or (PITG_14216T0).
Subsystem: S-methyl-5-thio-alpha-D-ribose 1-phosphate degradation III

- S-methyl-5-thio-α-D-ribose 1-phosphate <=> S-methyl-5-thio-D-ribulose 1-phosphate in the cytosol. 5-Methylthio-5-deoxy-D-ribose-1-phosphate ketol-isomerase, encoded by (PITG_00577T0) or (PITG_14216T0).
Subsystem: S-methyl-5-thio-alpha-D-ribose 1-phosphate degradation II

- D-glucopyranose 6-phosphate + NADP+ => 6-phospho D-glucono-1,5-lactone + NADPH + H+ in the cytosol. D-Glucose-6-phosphate:NADP+ 1-oxoreductase, encoded by (PITG_09281T0) or (PITG_15449T0) or (PITG_00146T0) or (PITG_08073T0) or (PITG_08598T0).
- 6-phospho D-glucono-1,5-lactone + H2O => H+ + D-gluconate 6-phosphate in the cytosol. 6-Phospho-D-glucono-1,5-lactone lactonohydrolase, encoded by (PITG_08598T0) or (PITG_08073T0) or (PITG_17350T0) or (PITG_02320T0 and PITG_05938T0 and PITG_02314T0 and PITG_02311T0) or (PITG_00146T0) or (PITG_02320T0 and PITG_02311T0 and PITG_02314T0).
Subsystem: superpathway of glycolysis and the Entner-Doudoroff pathway

- H+ + pimeloyl-CoA + L-alanine => CO2 + CoA + (8S)-8-amino-7-oxononanoate in the cytosol. 6-Carboxyhexanoyl-CoA:L-alanine C-carboxyhexanoyltransferase, encoded by (PITG_03499T0) or (PITG_08713T0) or (PITG_18327T0) or (PITG_11489T0) or (PITG_03685T0).
Subsystem: 8-amino-7-oxononanoate biosynthesis III

- NAD+ + acetaldehyde + H2O => acetate + NADH + 2 H+ in the cytosol. Acetaldehyde:NAD+ oxidoreductase, encoded by (PITG_11229T0 and PITG_11605T0) or (PITG_10461T0) or (PITG_01253T0 and PITG_10940T0 and PITG_18012T0) or (PITG_18012T0 and PITG_17107T0 and PITG_07880T0 and PITG_10940T0 and PITG_01253T0) or (PITG_08834T0) or (PITG_20130T0 and PITG_03466T0 and PITG_03464T0) or (PITG_01253T0) or (PITG_07880T0) or (PITG_05462T0) or (PITG_00034T0) or (PITG_01549T0) or (PITG_21903T0) or (PITG_16005T0) or (PITG_18012T0 and PITG_10940T0) or (PITG_11229T0) or (PITG_11605T0) or (PITG_02115T0).
- CoA + acetate + ATP <=> acetyl-CoA + diphosphate + AMP in the cytosol. Acetate:CoA ligase (AMP-forming), encoded by (PITG_00720T0 and PITG_00721T0 and PITG_00719T0) or (PITG_01295T0) or (PITG_08935T0) or (PITG_06566T0 and PITG_11656T0 and PITG_06570T0 and PITG_06574T0 and PITG_11655T0) or (PITG_17875T0).
Subsystem: ethanol degradation III

- CoA + acetate + ATP <=> acetyl-CoA + diphosphate + AMP in the cytosol. Acetate:CoA ligase (AMP-forming), encoded by (PITG_00720T0 and PITG_00721T0 and PITG_00719T0) or (PITG_01295T0) or (PITG_08935T0) or (PITG_06566T0 and PITG_11656T0 and PITG_06570T0 and PITG_06574T0 and PITG_11655T0) or (PITG_17875T0).
Subsystem: PWY-8328

- CoA + acetate + ATP <=> acetyl-CoA + diphosphate + AMP in the cytosol. Acetate:CoA ligase (AMP-forming), encoded by (PITG_00720T0 and PITG_00721T0 and PITG_00719T0) or (PITG_01295T0) or (PITG_08935T0) or (PITG_06566T0 and PITG_11656T0 and PITG_06570T0 and PITG_06574T0 and PITG_11655T0) or (PITG_17875T0).
Subsystem: cis-genanyl-CoA degradation

- CoA + acetate + ATP <=> acetyl-CoA + diphosphate + AMP in the cytosol. Acetate:CoA ligase (AMP-forming), encoded by (PITG_00720T0 and PITG_00721T0 and PITG_00719T0) or (PITG_01295T0) or (PITG_08935T0) or (PITG_06566T0 and PITG_11656T0 and PITG_06570T0 and PITG_06574T0 and PITG_11655T0) or (PITG_17875T0).
Subsystem: acetate conversion to acetyl-CoA

- ATP + acetate <=> ADP + acetyl phosphate in the cytosol. ATP:acetate phosphotransferase, encoded by PITG_18248T0.
- phosphate + acetyl-CoA <=> acetyl phosphate + CoA in the cytosol. Acetyl-CoA:orthophosphate acetyltransferase, encoded by (PITG_19183T0) or (PITG_07574T0).
Subsystem: gallate degradation III (anaerobic)

- ATP + acetate <=> ADP + acetyl phosphate in the cytosol. ATP:acetate phosphotransferase, encoded by PITG_18248T0.
- phosphate + acetyl-CoA <=> acetyl phosphate + CoA in the cytosol. Acetyl-CoA:orthophosphate acetyltransferase, encoded by (PITG_19183T0) or (PITG_07574T0).
Subsystem: acetate and ATP formation from acetyl-CoA I

- ATP + acetate <=> ADP + acetyl phosphate in the cytosol. ATP:acetate phosphotransferase, encoded by PITG_18248T0.
- phosphate + acetyl-CoA <=> acetyl phosphate + CoA in the cytosol. Acetyl-CoA:orthophosphate acetyltransferase, encoded by (PITG_19183T0) or (PITG_07574T0).
Subsystem: pyruvate fermentation to acetate IV

- ATP + acetate <=> ADP + acetyl phosphate in the cytosol. ATP:acetate phosphotransferase, encoded by PITG_18248T0.
Subsystem: glycine degradation (Stickland reaction)

- ATP + acetate <=> ADP + acetyl phosphate in the cytosol. ATP:acetate phosphotransferase, encoded by PITG_18248T0.
- phosphate + acetyl-CoA <=> acetyl phosphate + CoA in the cytosol. Acetyl-CoA:orthophosphate acetyltransferase, encoded by (PITG_19183T0) or (PITG_07574T0).
Subsystem: methanogenesis from acetate

- CoA + acetoacetate + ATP => acetoacetyl-CoA + diphosphate + AMP in the cytosol. Acetoacetate:CoA ligase (AMP-forming), encoded by (PITG_08935T0) or (PITG_14975T0) or (PITG_20825T0).
- 2 acetyl-CoA <=> acetoacetyl-CoA + CoA in the cytosol. Acetyl-CoA:acetyl-CoA C-acetyltransferase, encoded by (PITG_01208T0) or (PITG_06693T0) or (PITG_06674T0 and PITG_01783T0) or (PITG_07197T0) or (PITG_07953T0) or (PITG_01783T0) or (PITG_19126T0) or (PITG_06674T0) or (PITG_06241T0) or (PITG_22454T0 and PITG_20599T0 and PITG_00613T0).
Subsystem: 2-deoxy-D-ribose degradation II

- H+ + 2 pyruvate => (S)-2-acetolactate + CO2 in the cytosol. (S)-2-acetolactate pyruvate-lyase (carboxylating), encoded by (PITG_02740T0) or (PITG_03410T0) or (PITG_16137T0).
- (S)-2-acetolactate + an oxidized electron carrier + H+ => diacetyl + CO2 + a reduced two electron carrier in the cytosol. RXN-6081, no gene assigned.
Subsystem: pyruvate fermentation to (S)-acetoin

- H+ + 2 pyruvate => (S)-2-acetolactate + CO2 in the cytosol. (S)-2-acetolactate pyruvate-lyase (carboxylating), encoded by (PITG_02740T0) or (PITG_03410T0) or (PITG_16137T0).
- (S)-2-acetolactate + an oxidized electron carrier + H+ => diacetyl + CO2 + a reduced two electron carrier in the cytosol. RXN-6081, no gene assigned.
Subsystem: pyruvate fermentation to (R)-acetoin I

- H+ + 2 pyruvate => (S)-2-acetolactate + CO2 in the cytosol. (S)-2-acetolactate pyruvate-lyase (carboxylating), encoded by (PITG_02740T0) or (PITG_03410T0) or (PITG_16137T0).
Subsystem: pyruvate fermentation to (R)-acetoin II

- 2 acetyl-CoA <=> acetoacetyl-CoA + CoA in the cytosol. Acetyl-CoA:acetyl-CoA C-acetyltransferase, encoded by (PITG_01208T0) or (PITG_06693T0) or (PITG_06674T0 and PITG_01783T0) or (PITG_07197T0) or (PITG_07953T0) or (PITG_01783T0) or (PITG_19126T0) or (PITG_06674T0) or (PITG_06241T0) or (PITG_22454T0 and PITG_20599T0 and PITG_00613T0).
- (S)-3-hydroxybutanoyl-CoA + NAD+ <=> acetoacetyl-CoA + NADH + H+ in the cytosol. (S)-3-Hydroxybutanoyl-CoA:NAD+ oxidoreductase, encoded by (PITG_01208T0) or (PITG_08061T0) or (PITG_05542T0) or (PITG_06693T0) or (PITG_08421T0) or (PITG_19054T0) or (PITG_07880T0) or (PITG_02607T0) or (PITG_13257T0) or (PITG_17999T0 and PITG_17998T0) or (PITG_06241T0).
Subsystem: pyruvate fermentation to butanoate

- 2 acetyl-CoA <=> acetoacetyl-CoA + CoA in the cytosol. Acetyl-CoA:acetyl-CoA C-acetyltransferase, encoded by (PITG_01208T0) or (PITG_06693T0) or (PITG_06674T0 and PITG_01783T0) or (PITG_07197T0) or (PITG_07953T0) or (PITG_01783T0) or (PITG_19126T0) or (PITG_06674T0) or (PITG_06241T0) or (PITG_22454T0 and PITG_20599T0 and PITG_00613T0).
- (S)-3-hydroxybutanoyl-CoA + NAD+ <=> acetoacetyl-CoA + NADH + H+ in the cytosol. (S)-3-Hydroxybutanoyl-CoA:NAD+ oxidoreductase, encoded by (PITG_01208T0) or (PITG_08061T0) or (PITG_05542T0) or (PITG_06693T0) or (PITG_08421T0) or (PITG_19054T0) or (PITG_07880T0) or (PITG_02607T0) or (PITG_13257T0) or (PITG_17999T0 and PITG_17998T0) or (PITG_06241T0).
Subsystem: 2-methylpropene degradation

- 2 acetyl-CoA <=> acetoacetyl-CoA + CoA in the cytosol. Acetyl-CoA:acetyl-CoA C-acetyltransferase, encoded by (PITG_01208T0) or (PITG_06693T0) or (PITG_06674T0 and PITG_01783T0) or (PITG_07197T0) or (PITG_07953T0) or (PITG_01783T0) or (PITG_19126T0) or (PITG_06674T0) or (PITG_06241T0) or (PITG_22454T0 and PITG_20599T0 and PITG_00613T0).
- (S)-3-hydroxybutanoyl-CoA + NAD+ <=> acetoacetyl-CoA + NADH + H+ in the cytosol. (S)-3-Hydroxybutanoyl-CoA:NAD+ oxidoreductase, encoded by (PITG_01208T0) or (PITG_08061T0) or (PITG_05542T0) or (PITG_06693T0) or (PITG_08421T0) or (PITG_19054T0) or (PITG_07880T0) or (PITG_02607T0) or (PITG_13257T0) or (PITG_17999T0 and PITG_17998T0) or (PITG_06241T0).
Subsystem: (R)- and (S)-3-hydroxybutanoate biosynthesis (engineered)

- 2 acetyl-CoA <=> acetoacetyl-CoA + CoA in the cytosol. Acetyl-CoA:acetyl-CoA C-acetyltransferase, encoded by (PITG_01208T0) or (PITG_06693T0) or (PITG_06674T0 and PITG_01783T0) or (PITG_07197T0) or (PITG_07953T0) or (PITG_01783T0) or (PITG_19126T0) or (PITG_06674T0) or (PITG_06241T0) or (PITG_22454T0 and PITG_20599T0 and PITG_00613T0).
- (S)-3-hydroxybutanoyl-CoA + NAD+ <=> acetoacetyl-CoA + NADH + H+ in the cytosol. (S)-3-Hydroxybutanoyl-CoA:NAD+ oxidoreductase, encoded by (PITG_01208T0) or (PITG_08061T0) or (PITG_05542T0) or (PITG_06693T0) or (PITG_08421T0) or (PITG_19054T0) or (PITG_07880T0) or (PITG_02607T0) or (PITG_13257T0) or (PITG_17999T0 and PITG_17998T0) or (PITG_06241T0).
Subsystem: pyruvate fermentation to butanol I

- 2 acetyl-CoA <=> acetoacetyl-CoA + CoA in the cytosol. Acetyl-CoA:acetyl-CoA C-acetyltransferase, encoded by (PITG_01208T0) or (PITG_06693T0) or (PITG_06674T0 and PITG_01783T0) or (PITG_07197T0) or (PITG_07953T0) or (PITG_01783T0) or (PITG_19126T0) or (PITG_06674T0) or (PITG_06241T0) or (PITG_22454T0 and PITG_20599T0 and PITG_00613T0).
Subsystem: isopropanol biosynthesis (engineered)

- 2 acetyl-CoA <=> acetoacetyl-CoA + CoA in the cytosol. Acetyl-CoA:acetyl-CoA C-acetyltransferase, encoded by (PITG_01208T0) or (PITG_06693T0) or (PITG_06674T0 and PITG_01783T0) or (PITG_07197T0) or (PITG_07953T0) or (PITG_01783T0) or (PITG_19126T0) or (PITG_06674T0) or (PITG_06241T0) or (PITG_22454T0 and PITG_20599T0 and PITG_00613T0).
- (S)-3-hydroxybutanoyl-CoA + NAD+ <=> acetoacetyl-CoA + NADH + H+ in the cytosol. (S)-3-Hydroxybutanoyl-CoA:NAD+ oxidoreductase, encoded by (PITG_01208T0) or (PITG_08061T0) or (PITG_05542T0) or (PITG_06693T0) or (PITG_08421T0) or (PITG_19054T0) or (PITG_07880T0) or (PITG_02607T0) or (PITG_13257T0) or (PITG_17999T0 and PITG_17998T0) or (PITG_06241T0).
Subsystem: crotonate fermentation (to acetate and cyclohexane carboxylate)

- 2 acetyl-CoA <=> acetoacetyl-CoA + CoA in the cytosol. Acetyl-CoA:acetyl-CoA C-acetyltransferase, encoded by (PITG_01208T0) or (PITG_06693T0) or (PITG_06674T0 and PITG_01783T0) or (PITG_07197T0) or (PITG_07953T0) or (PITG_01783T0) or (PITG_19126T0) or (PITG_06674T0) or (PITG_06241T0) or (PITG_22454T0 and PITG_20599T0 and PITG_00613T0).
- (S)-3-hydroxybutanoyl-CoA + NAD+ <=> acetoacetyl-CoA + NADH + H+ in the cytosol. (S)-3-Hydroxybutanoyl-CoA:NAD+ oxidoreductase, encoded by (PITG_01208T0) or (PITG_08061T0) or (PITG_05542T0) or (PITG_06693T0) or (PITG_08421T0) or (PITG_19054T0) or (PITG_07880T0) or (PITG_02607T0) or (PITG_13257T0) or (PITG_17999T0 and PITG_17998T0) or (PITG_06241T0).
Subsystem: methyl tert-butyl ether degradation

- 2 acetyl-CoA <=> acetoacetyl-CoA + CoA in the cytosol. Acetyl-CoA:acetyl-CoA C-acetyltransferase, encoded by (PITG_01208T0) or (PITG_06693T0) or (PITG_06674T0 and PITG_01783T0) or (PITG_07197T0) or (PITG_07953T0) or (PITG_01783T0) or (PITG_19126T0) or (PITG_06674T0) or (PITG_06241T0) or (PITG_22454T0 and PITG_20599T0 and PITG_00613T0).
Subsystem: polyhydroxybutanoate biosynthesis

- 2 acetyl-CoA <=> acetoacetyl-CoA + CoA in the cytosol. Acetyl-CoA:acetyl-CoA C-acetyltransferase, encoded by (PITG_01208T0) or (PITG_06693T0) or (PITG_06674T0 and PITG_01783T0) or (PITG_07197T0) or (PITG_07953T0) or (PITG_01783T0) or (PITG_19126T0) or (PITG_06674T0) or (PITG_06241T0) or (PITG_22454T0 and PITG_20599T0 and PITG_00613T0).
- (S)-3-hydroxybutanoyl-CoA + NAD+ <=> acetoacetyl-CoA + NADH + H+ in the cytosol. (S)-3-Hydroxybutanoyl-CoA:NAD+ oxidoreductase, encoded by (PITG_01208T0) or (PITG_08061T0) or (PITG_05542T0) or (PITG_06693T0) or (PITG_08421T0) or (PITG_19054T0) or (PITG_07880T0) or (PITG_02607T0) or (PITG_13257T0) or (PITG_17999T0 and PITG_17998T0) or (PITG_06241T0).
Subsystem: pyruvate fermentation to butanol II (engineered)

- 2 acetyl-CoA <=> acetoacetyl-CoA + CoA in the cytosol. Acetyl-CoA:acetyl-CoA C-acetyltransferase, encoded by (PITG_01208T0) or (PITG_06693T0) or (PITG_06674T0 and PITG_01783T0) or (PITG_07197T0) or (PITG_07953T0) or (PITG_01783T0) or (PITG_19126T0) or (PITG_06674T0) or (PITG_06241T0) or (PITG_22454T0 and PITG_20599T0 and PITG_00613T0).
Subsystem: pyruvate fermentation to acetone

- 2 acetyl-CoA <=> acetoacetyl-CoA + CoA in the cytosol. Acetyl-CoA:acetyl-CoA C-acetyltransferase, encoded by (PITG_01208T0) or (PITG_06693T0) or (PITG_06674T0 and PITG_01783T0) or (PITG_07197T0) or (PITG_07953T0) or (PITG_01783T0) or (PITG_19126T0) or (PITG_06674T0) or (PITG_06241T0) or (PITG_22454T0 and PITG_20599T0 and PITG_00613T0).
Subsystem: ethylmalonyl-CoA pathway

- 2 acetyl-CoA <=> acetoacetyl-CoA + CoA in the cytosol. Acetyl-CoA:acetyl-CoA C-acetyltransferase, encoded by (PITG_01208T0) or (PITG_06693T0) or (PITG_06674T0 and PITG_01783T0) or (PITG_07197T0) or (PITG_07953T0) or (PITG_01783T0) or (PITG_19126T0) or (PITG_06674T0) or (PITG_06241T0) or (PITG_22454T0 and PITG_20599T0 and PITG_00613T0).
Subsystem: acetoacetate degradation (to acetyl CoA)

- 2 acetyl-CoA <=> acetoacetyl-CoA + CoA in the cytosol. Acetyl-CoA:acetyl-CoA C-acetyltransferase, encoded by (PITG_01208T0) or (PITG_06693T0) or (PITG_06674T0 and PITG_01783T0) or (PITG_07197T0) or (PITG_07953T0) or (PITG_01783T0) or (PITG_19126T0) or (PITG_06674T0) or (PITG_06241T0) or (PITG_22454T0 and PITG_20599T0 and PITG_00613T0).
- (S)-3-hydroxybutanoyl-CoA + NAD+ <=> acetoacetyl-CoA + NADH + H+ in the cytosol. (S)-3-Hydroxybutanoyl-CoA:NAD+ oxidoreductase, encoded by (PITG_01208T0) or (PITG_08061T0) or (PITG_05542T0) or (PITG_06693T0) or (PITG_08421T0) or (PITG_19054T0) or (PITG_07880T0) or (PITG_02607T0) or (PITG_13257T0) or (PITG_17999T0 and PITG_17998T0) or (PITG_06241T0).
Subsystem: glutaryl-CoA degradation

- 2 acetyl-CoA <=> acetoacetyl-CoA + CoA in the cytosol. Acetyl-CoA:acetyl-CoA C-acetyltransferase, encoded by (PITG_01208T0) or (PITG_06693T0) or (PITG_06674T0 and PITG_01783T0) or (PITG_07197T0) or (PITG_07953T0) or (PITG_01783T0) or (PITG_19126T0) or (PITG_06674T0) or (PITG_06241T0) or (PITG_22454T0 and PITG_20599T0 and PITG_00613T0).
- (S)-3-hydroxybutanoyl-CoA + NAD+ <=> acetoacetyl-CoA + NADH + H+ in the cytosol. (S)-3-Hydroxybutanoyl-CoA:NAD+ oxidoreductase, encoded by (PITG_01208T0) or (PITG_08061T0) or (PITG_05542T0) or (PITG_06693T0) or (PITG_08421T0) or (PITG_19054T0) or (PITG_07880T0) or (PITG_02607T0) or (PITG_13257T0) or (PITG_17999T0 and PITG_17998T0) or (PITG_06241T0).
Subsystem: pyruvate fermentation to hexanol (engineered)

- 2 acetyl-CoA <=> acetoacetyl-CoA + CoA in the cytosol. Acetyl-CoA:acetyl-CoA C-acetyltransferase, encoded by (PITG_01208T0) or (PITG_06693T0) or (PITG_06674T0 and PITG_01783T0) or (PITG_07197T0) or (PITG_07953T0) or (PITG_01783T0) or (PITG_19126T0) or (PITG_06674T0) or (PITG_06241T0) or (PITG_22454T0 and PITG_20599T0 and PITG_00613T0).
Subsystem: acetyl-CoA fermentation to butanoate

- ATP + acetyl-CoA + hydrogencarbonate => ADP + phosphate + malonyl-CoA + H+ in the cytosol. Acetyl-CoA:carbon-dioxide ligase (ADP-forming), encoded by (PITG_18706T0) or (PITG_07793T0) or (PITG_18891T0) or (PITG_04554T0 and PITG_04555T0 and PITG_14071T0).
Subsystem: jadomycin biosynthesis

- ATP + acetyl-CoA + hydrogencarbonate => ADP + phosphate + malonyl-CoA + H+ in the cytosol. Acetyl-CoA:carbon-dioxide ligase (ADP-forming), encoded by (PITG_18706T0) or (PITG_07793T0) or (PITG_18891T0) or (PITG_04554T0 and PITG_04555T0 and PITG_14071T0).
Subsystem: fatty acid biosynthesis initiation (type I)

- acetylpyruvate + H2O => pyruvate + acetate + H+ in the cytosol. acetylpyruvate hydrolase, encoded by PITG_17471T0.
Subsystem: orcinol degradation

- H2O + a phosphate monoester => an alcohol + phosphate in the cytosol. ACID-PHOSPHATASE-RXN, encoded by (PITG_00189T0) or (PITG_14406T0 and PITG_22198T0 and PITG_14424T0 and PITG_14407T0 and PITG_14425T0 and PITG_14421T0) or (PITG_17023T0) or (PITG_02452T0) or (PITG_03596T0 and PITG_03627T0) or (PITG_01985T0 and PITG_16948T0 and PITG_20453T0 and PITG_17037T0 and PITG_02869T0 and PITG_16951T0 and PITG_20454T0 and PITG_17038T0 and PITG_16950T0 and PITG_20457T0) or (PITG_06874T0 and PITG_14976T0) or (PITG_03151T0 and PITG_03662T0) or (PITG_07239T0) or (PITG_02353T0 and PITG_02360T0 and PITG_02356T0 and PITG_14230T0 and PITG_02351T0 and PITG_02354T0 and PITG_02352T0 and PITG_02361T0 and PITG_04657T0 and PITG_02358T0 and PITG_02355T0 and PITG_02362T0 and PITG_02364T0 and PITG_02359T0 and PITG_02357T0 and PITG_22391T0 and PITG_22048T0) or (PITG_00275T0) or (PITG_01985T0 and PITG_16948T0 and PITG_20453T0 and PITG_17037T0 and PITG_03151T0 and PITG_02869T0 and PITG_16951T0 and PITG_20454T0 and PITG_03662T0 and PITG_17038T0 and PITG_16950T0 and PITG_20457T0) or (PITG_17589T0 and PITG_17588T0) or (PITG_12233T0 and PITG_12234T0 and PITG_12231T0 and PITG_12230T0 and PITG_12232T0) or (PITG_00468T0) or (PITG_13108T0) or (PITG_02770T0) or (PITG_10636T0) or (PITG_20337T0) or (PITG_20341T0) or (PITG_05502T0) or (PITG_07720T0) or (PITG_21486T0) or (PITG_18399T0) or (PITG_20339T0) or (PITG_20342T0) or (PITG_13112T0) or (PITG_17872T0) or (PITG_02783T0) or (PITG_18118T0) or (PITG_21484T0) or (PITG_02774T0) or (PITG_20340T0) or (PITG_21480T0) or (PITG_18396T0) or (PITG_10637T0) or (PITG_20345T0) or (PITG_13082T0) or (PITG_09867T0) or (PITG_21482T0) or (PITG_18398T0) or (PITG_15170T0) or (PITG_02776T0) or (PITG_19638T0) or (PITG_13109T0) or (PITG_18117T0) or (PITG_04891T0) or (PITG_21802T0) or (PITG_21485T0) or (PITG_13107T0) or (PITG_00431T0) or (PITG_21481T0) or (PITG_18402T0) or (PITG_13111T0) or (PITG_17239T0) or (PITG_00056T0) or (PITG_03980T0) or (PITG_18397T0).
Subsystem: phosphate acquisition

- L-serine + acetyl-CoA => O-acetyl-L-serine + CoA in the cytosol. serine O-acetyltransferase, encoded by (PITG_21619T0 and PITG_15993T0) or (PITG_18179T0 and PITG_18183T0 and PITG_18193T0 and PITG_20066T0).
- O-acetyl-L-serine + hydrogen sulfide => L-cysteine + acetate + H+ in the cytosol. O3-Acetyl-L-serine acetate-lyase (adding hydrogen sulfide), encoded by (PITG_06265T0 and PITG_06267T0) or (PITG_02193T0) or (PITG_12727T0 and PITG_12725T0) or (PITG_22764T0) or (PITG_13262T0 and PITG_14697T0).
Subsystem: L-cysteine biosynthesis I

- adenosine + H2O + H+ => inosine + ammonium in the cytosol. adenosine deaminase, encoded by (PITG_07316T0) or (PITG_16336T0) or (PITG_03615T0) or (PITG_10903T0) or (PITG_04666T0 and PITG_20401T0) or (PITG_06977T0 and PITG_20614T0).
- adenosine + phosphate <=> adenine + α-D-ribose-1-phosphate in the cytosol. Adenosine:orthophosphate ribosyltransferase, encoded by PITG_17711T0 and PITG_16203T0.
Subsystem: adenine and adenosine salvage V

- adenosine + ATP => H+ + AMP + ADP in the cytosol. ATP:adenosine 5'-phosphotransferase, encoded by PITG_13265T0.
Subsystem: adenine and adenosine salvage VI

- S-adenosyl-L-homocysteine + H2O => L-homocysteine + adenosine in the cytosol. S-Adenosyl-L-homocysteine hydrolase, encoded by (PITG_10198T0) or (PITG_02799T0).
- ATP + L-methionine + H2O => S-adenosyl-L-methionine + phosphate + diphosphate in the cytosol. ATP:L-methione S-adenosyltransferase, encoded by (PITG_17516T0) or (PITG_04823T0) or (PITG_20083T0).
Subsystem: L-methionine degradation I (to L-homocysteine)

- adenosine + phosphate <=> adenine + α-D-ribose-1-phosphate in the cytosol. Adenosine:orthophosphate ribosyltransferase, encoded by PITG_17711T0 and PITG_16203T0.
- adenine + 5-phospho-α-D-ribose 1-diphosphate => AMP + diphosphate in the cytosol. AMP:pyrophosphate phosphoribosyltransferase, encoded by (PITG_00211T0) or (PITG_21127T0) or (PITG_00211T0 and PITG_21127T0).
Subsystem: adenine and adenosine salvage I

- adenine + 5-phospho-α-D-ribose 1-diphosphate => AMP + diphosphate in the cytosol. AMP:pyrophosphate phosphoribosyltransferase, encoded by (PITG_00211T0) or (PITG_21127T0) or (PITG_00211T0 and PITG_21127T0).
Subsystem: adenine and adenosine salvage II

- sulfite + AMP + an oxidized electron carrier + 2 H+ <=> adenosine 5'-phosphosulfate + a reduced two electron carrier in the cytosol. ADENYLYLSULFATE-REDUCTASE-RXN, encoded by PITG_04601T0.
- ATP + H+ + sulfate <=> adenosine 5'-phosphosulfate + diphosphate in the cytosol. ATP:sulfate adenylyltransferase, encoded by (PITG_04010T0) or (PITG_18018T0 and PITG_22357T0) or (PITG_02783T0 and PITG_02774T0) or (PITG_02776T0 and PITG_19638T0).
Subsystem: sulfite oxidation III

- sulfite + AMP + an oxidized electron carrier + 2 H+ <=> adenosine 5'-phosphosulfate + a reduced two electron carrier in the cytosol. ADENYLYLSULFATE-REDUCTASE-RXN, encoded by PITG_04601T0.
- ATP + H+ + sulfate <=> adenosine 5'-phosphosulfate + diphosphate in the cytosol. ATP:sulfate adenylyltransferase, encoded by (PITG_04010T0) or (PITG_18018T0 and PITG_22357T0) or (PITG_02783T0 and PITG_02774T0) or (PITG_02776T0 and PITG_19638T0).
Subsystem: dissimilatory sulfate reduction I (to hydrogen sufide))

- sulfite + AMP + an oxidized electron carrier + 2 H+ <=> adenosine 5'-phosphosulfate + a reduced two electron carrier in the cytosol. ADENYLYLSULFATE-REDUCTASE-RXN, encoded by PITG_04601T0.
- adenosine 5'-phosphosulfate + phosphate => sulfate + H+ + ADP in the cytosol. sulfate adenylyltransferase (ADP), encoded by (PITG_00288T0 and PITG_00291T0) or (PITG_04885T0).
Subsystem: sulfite oxidation II

- ATP + H+ + sulfate <=> adenosine 5'-phosphosulfate + diphosphate in the cytosol. ATP:sulfate adenylyltransferase, encoded by (PITG_04010T0) or (PITG_18018T0 and PITG_22357T0) or (PITG_02783T0 and PITG_02774T0) or (PITG_02776T0 and PITG_19638T0).
- adenosine 5'-phosphosulfate + ATP => H+ + 3'-phosphoadenylyl-sulfate + ADP in the cytosol. ATP:adenylylsulfate 3'-phosphotransferase, encoded by (PITG_18018T0 and PITG_22357T0) or (PITG_04010T0) or (PITG_02783T0 and PITG_02774T0) or (PITG_02776T0 and PITG_19638T0).
Subsystem: sulfate activation for sulfonation

- ADP + a reduced thioredoxin => dADP + an oxidized thioredoxin + H2O in the cytosol. ADP reductase, encoded by (PITG_03347T0 and PITG_15659T0) or (PITG_05998T0) or (PITG_02087T0) or (PITG_20061T0).
- ATP + dADP => ADP + dATP in the cytosol. ATP:nucleoside-diphosphate phosphatransferase, encoded by (PITG_09596T0) or (PITG_09092T0) or (PITG_08761T0) or (PITG_10077T0) or (PITG_03634T0) or (PITG_03296T0) or (PITG_20115T0) or (PITG_05998T0) or (PITG_20285T0) or (PITG_00765T0) or (PITG_05709T0 and PITG_18386T0 and PITG_05714T0 and PITG_18377T0 and PITG_12272T0).
Subsystem: adenosine deoxyribonucleotides de novo biosynthesis

- glycine + acetyl-CoA <=> L-2-amino-3-oxobutanoate + CoA in the cytosol. Succinyl-CoA:glycine C-succinyl-transferase(decarboxylating), encoded by PITG_03685T0.
- L-threonine + NAD+ => L-2-amino-3-oxobutanoate + NADH + H+ in the cytosol. L-Threonine:NAD+ oxidoreductase, encoded by PITG_05140T0.
Subsystem: L-threonine degradation II

- glyoxylate + L-alanine <=> glycine + pyruvate in the cytosol. L-Alanine:glyoxylate aminotransferase, encoded by (PITG_03593T0 and PITG_03599T0) or (PITG_03597T0) or (PITG_11474T0) or (PITG_06216T0) or (PITG_11472T0).
Subsystem: glycine biosynthesis III

- 2-oxoglutarate + L-alanine <=> L-glutamate + pyruvate in the cytosol. L-Alanine:2-oxoglutarate aminotransferase, encoded by PITG_03593T0 and PITG_03599T0.
Subsystem: L-alanine degradation III

- 2-oxoglutarate + L-alanine <=> L-glutamate + pyruvate in the cytosol. L-Alanine:2-oxoglutarate aminotransferase, encoded by PITG_03593T0 and PITG_03599T0.
Subsystem: L-alanine biosynthesis II

- 2-oxoglutarate + L-alanine <=> L-glutamate + pyruvate in the cytosol. L-Alanine:2-oxoglutarate aminotransferase, encoded by PITG_03593T0 and PITG_03599T0.
- (R)-lactate + NAD+ <=> pyruvate + NADH + H+ in the cytosol. D-lactate dehydrogenase, encoded by (PITG_01407T0 and PITG_01408T0) or (PITG_05555T0 and PITG_05553T0 and PITG_05556T0) or (PITG_08572T0) or (PITG_06444T0) or (PITG_02246T0 and PITG_02245T0).
Subsystem: PWY-8188

- 2-oxoglutarate + L-alanine <=> L-glutamate + pyruvate in the cytosol. L-Alanine:2-oxoglutarate aminotransferase, encoded by PITG_03593T0 and PITG_03599T0.
Subsystem: PWY-8189

- ethanol + NAD+ <=> acetaldehyde + NADH + H+ in the cytosol. Ethanol:NAD+ oxidoreductase, encoded by (PITG_20629T0) or (PITG_02902T0 and PITG_02899T0 and PITG_02901T0) or (PITG_05373T0) or (PITG_17850T0 and PITG_21743T0 and PITG_23241T0 and PITG_08869T0 and PITG_00972T0 and PITG_22864T0 and PITG_02188T0 and PITG_21744T0 and PITG_08841T0 and PITG_08843T0 and PITG_08842T0 and PITG_11623T0 and PITG_21585T0 and PITG_08846T0 and PITG_17046T0 and PITG_08850T0 and PITG_10855T0 and PITG_08867T0 and PITG_17045T0 and PITG_08866T0 and PITG_08803T0 and PITG_08845T0 and PITG_08844T0) or (PITG_08468T0) or (PITG_17850T0 and PITG_21743T0 and PITG_11293T0 and PITG_11295T0 and PITG_23241T0 and PITG_08869T0 and PITG_00972T0 and PITG_22864T0 and PITG_02188T0 and PITG_10292T0 and PITG_21744T0 and PITG_08841T0 and PITG_08843T0 and PITG_08842T0 and PITG_11623T0 and PITG_21585T0 and PITG_08846T0 and PITG_10293T0 and PITG_17046T0 and PITG_11294T0 and PITG_08850T0 and PITG_10855T0 and PITG_08867T0 and PITG_17045T0 and PITG_08866T0 and PITG_08803T0 and PITG_10290T0 and PITG_08845T0 and PITG_08844T0) or (PITG_09003T0) or (PITG_02428T0) or (PITG_10290T0 and PITG_11293T0 and PITG_10292T0 and PITG_10293T0 and PITG_11294T0 and PITG_11295T0) or (PITG_08679T0 and PITG_08677T0) or (PITG_08266T0 and PITG_10095T0) or (PITG_17667T0).
Subsystem: acetaldehyde biosynthesis I